Odoribacter_splanchnicus_1651_6_DSM_20712 (opencobra/cobratoolbox): Tyrosine metabolism
Organism: Odoribacter splanchnicus
4 reactions and 4 genes.

reaction | equation | compartment | EC | gene rule | PMID
L_AROND: Arogenate dehydrogenase (NAD+) | NAD+ + L-Arogenate <=> NADH + CO2 + L-tyrosine | cytosol | - | 709991.5.peg.2898 | -
TYRTA: tyrosine transaminase | 2-Oxoglutarate + L-tyrosine <=> L-glutamate(1-) + 3-(4-hydroxyphenyl)pyruvate | cytosol | 2.6.1.1, 2.6.1.5, 2.6.1.57 | 709991.5.peg.2899 or ((709991.5.peg.3793 or 709991.5.peg.2240)) | -
PPND: prephenate dehydrogenase | NAD+ + Prephenate => NADH + CO2 + 3-(4-hydroxyphenyl)pyruvate | cytosol | 1.3.1.12 | 709991.5.peg.2898 | -
PPND2: PrephenateNADP+ oxidoreductase(decarboxylating) | NADP+ + Prephenate => NADPH + CO2 + 3-(4-hydroxyphenyl)pyruvate | cytosol | 1.3.1.13 | 709991.5.peg.2898 | -